Organism: Saccharomyces cerevisiae
Category: Metabolite Pathway / Metabolic

Description
The biosynthesis of cardiolipin (CL) begins in the endoplasmic reticulum. Glycerone phosphate interacts with an NADPH resulting in the release of NADP and glycerol 3-phosphate. Glycerol 3-phosphate reacts with glycerol-3-phosphate O-acyltransferase resulting in the release of 1-acyl-sn-glycerol 3-phosphate (lysophosphatidic acid or LysoPA). The resulting compound reacts with an acyl-CoA via lysophosphatidate acyltransferase, resulting in the release of a phosphatidic acid (PA or 1,2-diacyl-sn-glycerol 3-phosphate). Phosphatidic acid is transported to the mitochondrial outer membrane. Once in, it gets transported into the mitochondrial inner membrane. The phosphatidic acid reacts with cytidine triphosphate through a phosphatidate cytidyltransferase resulting in the release of a CDP-diacylglycerol (CDP-DG). The resulting compound reacts with a glycerol 3-phosphate through a CDP-diacylglycerol-glycerol-3-phosphate 3-phosphatidyltransferase resulting in the release of cytidine monophosphate and phosphatidylglycerophosphate (PGP). PGP reacts with phosphatidylglycerophosphatase GEP4 resulting in the release of phosphatidylglycerol (PG). PG reacts with a CDP-DG through a cardiolipin synthase resulting in the release of CL and cytidine monophosphate. Cardiolipin remodelling begins with the removal of an acyl chain to form 1-monolysocardiolipin (1-MLCL) via the lipase Cld1p. This is followed by the enzyme Taz1p transferring an acyl chain from a phospholipid (e.g. phosphatidylcholine) to reform cardiolipin.

Reactions and transport
1. Hydrogen Ion + Glycerone phosphate + NADPH => NADP + Glycerol 3-phosphate
2. (2E)-Hexadecenoyl-CoA + Glycerol 3-phosphate => Coenzyme A + 1-palmitoylglycerol 3-phosphate; enzyme: Glycerol-3-phosphate O-acyltransferase (GPT2, SCT1)
3. Palmityl-CoA + 1-palmitoylglycerol 3-phosphate => Coenzyme A + PA(10:0/18:1(9Z)); enzyme: oleoyl-CoA: lysophosphatidate acyltransferase (LOA1, ALE1, TGL4, SLC1, TGL5)
4. Transport: PA(10:0/18:1(9Z)) [Mitochondrial Outer Membrane] => PA(10:0/18:1(9Z)) [Inner Membrane]; transporter: Ups1/Mdm35p heterodimer (UPS1, MDM35)
5. Transport: PA(10:0/18:1(9Z)) [Endoplasmic Reticulum] => PA(10:0/18:1(9Z)) [Mitochondrial Outer Membrane]; transporter: ERMES COMPLEX (MMM1, MDM12, MDM10, MDM34)
6. Cytidine triphosphate + Hydrogen Ion + PA(10:0/18:1(9Z)) => CDP-DG(10:0/18:1(9Z)) + Pyrophosphate; enzyme: Phosphatidate cytidylyltransferase (CDS1, TAM41); EC 2.7.7.41
7. CDP-DG(10:0/18:1(9Z)) + Glycerol 3-phosphate => Cytidine monophosphate + PGP(16:0/16:0) + Hydrogen Ion; enzyme: CDP-diacylglycerol--glycerol-3-phosphate 3-phosphatidyltransferase (PGS1); EC 2.7.8.5
8. Water + PGP(16:0/16:0) => PG(16:0/16:0) + Phosphate; enzyme: Phosphatidylglycerophosphatase GEP4, mitochondrial (GEP4); EC 3.1.3.27
9. PG(16:0/16:0) + CDP-DG(18:1(11Z)/24:1(11Z)) => Cytidine monophosphate + Hydrogen Ion + CL(10:0/18:1(9Z)/18:1(11Z)/24:1(11Z)); enzyme: Cardiolipin synthase (CMP-forming) (CRD1); EC 2.7.8.41
10. CL(10:0/18:1(9Z)/18:1(11Z)/24:1(11Z)) => CL(10:0/18:1(9Z)/18:1(11Z)/24:1(11Z)) (the change is not specified)
11. CL(10:0/18:1(9Z)/18:1(11Z)/24:1(11Z)) => 1-MLCL(0:0/16:0/16:0/16:0); enzyme: lipase Cldp1 (CENPK1137D_3078)
12. 1-MLCL(0:0/16:0/16:0/16:0) => 2-MLCL(16:0/16:0/16:0/0:0)
13. 2-MLCL(16:0/16:0/16:0/0:0) => 2-MLCL(16:0/16:0/16:0/0:0) (the change is not specified)
14. 2-MLCL(16:0/16:0/16:0/0:0) => CL(10:0/18:1(9Z)/18:1(11Z)/24:1(11Z)); enzyme: transacylase Taz1p (CENPK1137D_1833)

Proteins
Glycerol-3-phosphate O-acyltransferase 2 (GPT2, P36148); Glycerol-3-phosphate O-acyltransferase 1 (SCT1, P32784); acyl-CoA:lyso-phospholipid acyltransferase (ALE1, Q08548); Probable 1-acyl-sn-glycerol-3-phosphate acyltransferase (SLC1, P33333); Lipase 4 (TGL4, P36165); Lysophosphatidic acid:oleoyl-CoA acyltransferase 1 (LOA1, Q06508); Lipase 5 (TGL5, Q12043); CDP-diacylglycerol--glycerol-3-phosphate 3-phosphatidyltransferase (PGS1, P25578); Phosphatidate cytidylyltransferase, mitochondrial (TAM41, P53230); Phosphatidylglycerophosphatase GEP4, mitochondrial (GEP4, P38812); Protein UPS1, mitochondrial (UPS1, Q05776); Mitochondrial distribution and morphology protein 34 (MDM34, P53083); Phosphatidate cytidylyltransferase (CDS1, P38221); Mitochondrial distribution and morphology protein 35 (MDM35, O60200); Maintenance of mitochondrial morphology protein 1 (MMM1, P41800); Mitochondrial distribution and morphology protein 10 (MDM10, P18409); Mitochondrial distribution and morphology protein 12 (MDM12, Q92328); Cardiolipin synthase (CMP-forming) (CRD1, Q07560); lipase Cldp1 (CENPK1137D_3078, N1P9W4); transacylase Taz1p (CENPK1137D_1833, N1NWI7)

Metabolites
(2E)-Hexadecenoyl-CoA; 1-MLCL(0:0/16:0/16:0/16:0); 1-palmitoylglycerol 3-phosphate; 2-MLCL(16:0/16:0/16:0/0:0); CDP-DG(10:0/18:1(9Z)); CDP-DG(18:1(11Z)/24:1(11Z)); CL(10:0/18:1(9Z)/18:1(11Z)/24:1(11Z)); Coenzyme A; Cytidine monophosphate; Cytidine triphosphate; Glycerol 3-phosphate; Glycerone phosphate; Hydrogen Ion; NADP; NADPH; PA(10:0/18:1(9Z)); PG(16:0/16:0); PGP(16:0/16:0); Palmityl-CoA; Phosphate; Pyrophosphate; Water

References
PMID 8196651, PMID 7961476, PMID 15210723, PMID 7476212, PMID 8789261, PMID 9169874, PMID 11544256, PMID 8196765, PMID 24374639, PMID 7608137, PMID 1332308, PMID 8972579, PMID 8203164

Pathway: Cardiolipin Biosynthesis CL(10:0/18:1(9Z)/18:1(11Z)/24:1(11Z)) (SMP0004961, PW005759)